SRR9220405.asm1 (Gibbons-Lab/2021_microbiome_course_data): PHAs Metabolism
Organism: an organism or community that the file does not name
73 reactions and 3 genes.
The model file names no subsystems; reactions are grouped by the subsystem or pathway that their identifiers have in BiGG, VMH, KEGG or MetaCyc, so a group may be only a fragment of its pathway.

1. 3 Hydroxyacyl ACPCoA Transacylase
   (R)-3-Hydroxyoctanoyl-[acyl-carrier protein] + CoA <=> Acyl carrier protein + (R)-Hydroxyoctanoyl-CoA  (cytosol)

2. R hydroxy acyl CoA thioesterase  C80
   (R)-Hydroxyoctanoyl-CoA + H2O => 3 hydroxyoctanoic acid + CoA + H+  (cytosol)
   Genes: k141_175_41

3. R 3 Hydroxyacid Acyl CoA Synthetase  C80
   3 hydroxyoctanoic acid + ATP + CoA => (R)-Hydroxyoctanoyl-CoA + AMP + Diphosphate  (cytosol)
   Genes: k141_172_193

4. 3R  3 Hydroxyacyl CoANADP oxidoreductase, EC 1.1.1.36
   3-Oxooctanoyl-CoA + H+ + NADPH <=> (R)-Hydroxyoctanoyl-CoA + NADP+  (cytosol)
   Genes: k141_115_3

5. R 3 Hydroxyacid Acyl CoA Synthetase  C40
   ATP + (R)-3-Hydroxybutanoate + CoA => (R)-3-Hydroxybutyryl-CoA + AMP + Diphosphate  (cytosol)
   Genes: k141_172_193

6. 3 Hydroxy 4 Acetylthiobutanoyl CoA Hydrolase
   3 Hydroxy 4 acetylthiobutanyl CoA + H2O => 3 Hydroxy 4 acetylthiobutanoic acid + CoA + H+  (cytosol)
   Genes: k141_175_41

7. 3R  3 Hydroxyacyl CoANADP oxidoreductase, EC 1.1.1.36
   3-Oxodecanoyl-CoA + H+ + NADPH <=> (R)-Hydroxydecanoyl-CoA + NADP+  (cytosol)
   Genes: k141_115_3

8. R hydroxy acyl CoA thioesterase  C100
   (R)-Hydroxydecanoyl-CoA + H2O => 3 hydroxydecanoic acid + CoA + H+  (cytosol)
   Genes: k141_175_41

9. R 3 Hydroxyacid Acyl CoA Synthetase  C100
   3 hydroxydecanoic acid + ATP + CoA => (R)-Hydroxydecanoyl-CoA + AMP + Diphosphate  (cytosol)
   Genes: k141_172_193

10. 3R  3 Hydroxyacyl CoANADP oxidoreductase
   3 oxo 4Z decenoyl CoA + H+ + NADPH <=> 3 Hydroxy 4Z decenoyl CoA + NADP+  (cytosol)
   Genes: k141_115_3

11. 3 hydroxyacyl Coa dehydratase   R  3 hydroxy  4Z  decenyl CoA
   3 Hydroxy 4Z decenoyl CoA <=> 2 trans 4 cis decadienoyl CoA + H2O  (cytosol)

12. R hydroxy phenyl acyl CoA thioesterase  C101
   3 Hydroxy 4Z decenoyl CoA + H2O => 3 Hydroxy 4Z decenic acid + CoA + H+  (cytosol)
   Genes: k141_175_41

13. R 3 Hydroxyacid Acyl CoA Synthetase  C101
   3 Hydroxy 4Z decenic acid + ATP + CoA => 3 Hydroxy 4Z decenoyl CoA + AMP + Diphosphate  (cytosol)
   Genes: k141_172_193

14. R  Hydroxyacyl CoANADP oxidoreductase
   3-Oxododecanoyl-CoA + H+ + NADPH <=> (R)-3-Hydroxydodecanoyl-CoA + NADP+  (cytosol)
   Genes: k141_115_3

15. R hydroxy acyl CoA thioesterase  C120
   (R)-3-Hydroxydodecanoyl-CoA + H2O => 3 Hydroxydodecanoic acid + CoA + H+  (cytosol)
   Genes: k141_175_41

16. R 3 Hydroxyacid Acyl CoA Synthetase  C120
   3 Hydroxydodecanoic acid + ATP + CoA => (R)-3-Hydroxydodecanoyl-CoA + AMP + Diphosphate  (cytosol)
   Genes: k141_172_193

17. R  Hydroxyacyl CoANADP oxidoreductase
   3 oxo 5Z dodedecenyl CoA + H+ + NADPH <=> (R)-Hydroxydodecanoyl-5-en-CoA + NADP+  (cytosol)
   Genes: k141_115_3

18. R hydroxy acyl CoA thioesterase  C121
   (R)-Hydroxydodecanoyl-5-en-CoA + H2O => 3 Hydroxydodecanoic 5 en acid + CoA + H+  (cytosol)
   Genes: k141_175_41

19. R 3 Hydroxyacid Acyl CoA Synthetase  C121
   3 Hydroxydodecanoic 5 en acid + ATP + CoA => (R)-Hydroxydodecanoyl-5-en-CoA + AMP + Diphosphate  (cytosol)
   Genes: k141_172_193

20. R  Hydroxyacyl CoANADP oxidoreductase
   3 oxo 6Z dodedecenyl CoA + H+ + NADPH <=> 3 hydroxy 6Z dodedecenyl CoA + NADP+  (cytosol)
   Genes: k141_115_3

21. R hydroxy acyl CoA thioesterase  C121d6
   3 hydroxy 6Z dodedecenyl CoA + H2O => 3 Hydroxydodecanoic 6 en acid + CoA + H+  (cytosol)
   Genes: k141_175_41

22. R 3 Hydroxyacid Acyl CoA Synthetase  C121d6
   3 Hydroxydodecanoic 6 en acid + ATP + CoA => 3 hydroxy 6Z dodedecenyl CoA + AMP + Diphosphate  (cytosol)
   Genes: k141_172_193

23. 3R  3 Hydroxyacyl CoANADP oxidoreductase, EC 1.1.1.36
   3-Oxotetradecanoyl-CoA + H+ + NADPH <=> (R)-3-hydroxytetradecanoyl-coa + NADP+  (cytosol)
   Genes: k141_115_3

24. R hydroxy acyl CoA thioesterase  C140
   (R)-3-hydroxytetradecanoyl-coa + H2O => 3 Hydroxytetradecanoic acid + CoA + H+  (cytosol)
   Genes: k141_175_41

25. R 3 Hydroxyacid Acyl CoA Synthetase  C140
   3 Hydroxytetradecanoic acid + ATP + CoA => (R)-3-hydroxytetradecanoyl-coa + AMP + Diphosphate  (cytosol)
   Genes: k141_172_193

26. R  Hydroxyacyl CoANADP oxidoreductase
   3 oxo 5Z tetradecenyl CoA + H+ + NADPH <=> 3 hydroxy 5Z tetradecenyl CoA + NADP+  (cytosol)
   Genes: k141_115_3

27. R hydroxy acyl CoA thioesterase  C141
   3 hydroxy 5Z tetradecenyl CoA + H2O => 3 hydroxy 5Z tetradecenic acid + CoA + H+  (cytosol)
   Genes: k141_175_41

28. R 3 Hydroxyacid Acyl CoA Synthetase  C141
   3 hydroxy 5Z tetradecenic acid + ATP + CoA => 3 hydroxy 5Z tetradecenyl CoA + AMP + Diphosphate  (cytosol)
   Genes: k141_172_193

29. R  Hydroxyacyl CoANADP oxidoreductase
   3 oxo 7Z tetradecenyl CoA + H+ + NADPH <=> (R)-3-hydroxy-cis-myristol-7-eoyl-CoA + NADP+  (cytosol)
   Genes: k141_115_3

30. R hydroxy acyl CoA thioesterase  C141
   (R)-3-hydroxy-cis-myristol-7-eoyl-CoA + H2O => 3 hydroxy cis myristol 7 en + CoA + H+  (cytosol)
   Genes: k141_175_41

31. R 3 Hydroxyacid Acyl CoA Synthetase  C141
   3 hydroxy cis myristol 7 en + ATP + CoA => (R)-3-hydroxy-cis-myristol-7-eoyl-CoA + AMP + Diphosphate  (cytosol)
   Genes: k141_172_193

32. R  Hydroxyacyl CoANADP oxidoreductase
   3 oxo 5Z 8Z tetradec dienyl CoA + H+ + NADPH <=> 3 hydroxy 5Z 8Z tetradecedienyl CoA + NADP+  (cytosol)
   Genes: k141_115_3

33. R hydroxy acyl CoA thioesterase  C142
   3 hydroxy 5Z 8Z tetradecedienyl CoA + H2O => 3 hydroxy 5Z 8Z tetradecedienic acid + CoA + H+  (cytosol)
   Genes: k141_175_41

34. R 3 Hydroxyacid Acyl CoA Synthetase  C142
   3 hydroxy 5Z 8Z tetradecedienic acid + ATP + CoA => 3 hydroxy 5Z 8Z tetradecedienyl CoA + AMP + Diphosphate  (cytosol)
   Genes: k141_172_193

35. 3R  3 Hydroxyacyl CoANADP oxidoreductase, EC 1.1.1.36
   3-Oxohexanoyl-CoA + H+ + NADPH <=> (R)-Hydroxyhexanoyl-CoA + NADP+  (cytosol)
   Genes: k141_115_3

36. R hydroxy acyl CoA thioesterase  C60
   (R)-Hydroxyhexanoyl-CoA + H2O => 3 hydroxyhexanoic acid + CoA + H+  (cytosol)
   Genes: k141_175_41

37. R 3 Hydroxyacid Acyl CoA Synthetase  C60
   3 hydroxyhexanoic acid + ATP + CoA => (R)-Hydroxyhexanoyl-CoA + AMP + Diphosphate  (cytosol)
   Genes: k141_172_193

38. 3R  3 Hydroxyacyl CoANADP oxidoreductase
   3 oxoheptanoyl CoA + H+ + NADPH <=> 3 Hydroxyheptanoyl CoA + NADP+  (cytosol)
   Genes: k141_115_3

39. R hydroxy acyl CoA thioesterase  C70
   3 Hydroxyheptanoyl CoA + H2O => 3 hydroxyheptanoic acid + CoA + H+  (cytosol)
   Genes: k141_175_41

40. R 3 Hydroxyacid Acyl CoA Synthetase  C70
   3 hydroxyheptanoic acid + ATP + CoA => 3 Hydroxyheptanoyl CoA + AMP + Diphosphate  (cytosol)
   Genes: k141_172_193

41. 3R  3 Hydroxyacyl CoANADP oxidoreductase
   3 Oxononanoyl CoA + H+ + NADPH <=> 3 Hydroxynonanoyl CoA + NADP+  (cytosol)
   Genes: k141_115_3

42. R hydroxy acyl CoA thioesterase  C90
   3 Hydroxynonanoyl CoA + H2O => 3 hydroxynonanoic acid + CoA + H+  (cytosol)
   Genes: k141_175_41

43. R 3 Hydroxyacid Acyl CoA Synthetase  C90
   3 hydroxynonanoic acid + ATP + CoA => 3 Hydroxynonanoyl CoA + AMP + Diphosphate  (cytosol)
   Genes: k141_172_193

44. R  Hydroxyacyl CoANADP oxidoreductase
   3 Oxophenyldecanoyl CoA + H+ + NADPH <=> 3 Hydroxyphenyldecanoyl CoA + NADP+  (cytosol)
   Genes: k141_115_3

45. R hydroxy phenyl acyl CoA thioesterase  Phenyl C100
   3 Hydroxyphenyldecanoyl CoA + H2O => 3 Hydroxy 10 phenyldecanoic acid + CoA + H+  (cytosol)
   Genes: k141_175_41

46. R 3 Hydroxyacid Acyl CoA Synthetase  Phenyl C100
   3 Hydroxy 10 phenyldecanoic acid + ATP + CoA => 3 Hydroxyphenyldecanoyl CoA + AMP + Diphosphate  (cytosol)
   Genes: k141_172_193

47. R  Hydroxyacyl CoANADP oxidoreductase
   3 Oxophenylbutanoyl CoA + H+ + NADPH <=> 3 Hydroxyphenylbutanoyl CoA + NADP+  (cytosol)
   Genes: k141_115_3

48. R hydroxy phenyl acyl CoA thioesterase  Phenyl C40
   3 Hydroxyphenylbutanoyl CoA + H2O => 3 Hydroxyphenylbutanoic acid + CoA + H+  (cytosol)
   Genes: k141_175_41

49. R 3 Hydroxyacid Acyl CoA Synthetase  Phenyl C40
   3 Hydroxyphenylbutanoic acid + ATP + CoA => 3 Hydroxyphenylbutanoyl CoA + AMP + Diphosphate  (cytosol)
   Genes: k141_172_193

50. R  Hydroxyacyl CoANADP oxidoreductase
   3 Oxophenylpentanoyl CoA + H+ + NADPH <=> 3 Hydroxyphenylpentanoyl CoA + NADP+  (cytosol)
   Genes: k141_115_3

51. R hydroxy phenyl acyl CoA thioesterase  Phenyl C50
   3 Hydroxyphenylpentanoyl CoA + H2O => 3 Hydroxy 5 phenylpentanoic acic + CoA + H+  (cytosol)
   Genes: k141_175_41

52. R 3 Hydroxyacid Acyl CoA Synthetase  Phenyl C50
   3 Hydroxy 5 phenylpentanoic acic + ATP + CoA => 3 Hydroxyphenylpentanoyl CoA + AMP + Diphosphate  (cytosol)
   Genes: k141_172_193

53. R  Hydroxyacyl CoANADP oxidoreductase
   3 Oxophenylhexanoyl CoA + H+ + NADPH <=> 3 Hydroxyphenylhexanoyl CoA + NADP+  (cytosol)
   Genes: k141_115_3

54. R hydroxy phenyl acyl CoA thioesterase  Phenyl C60
   3 Hydroxyphenylhexanoyl CoA + H2O => 3 Hydroxy 6 phenylhexanoic acid + CoA + H+  (cytosol)
   Genes: k141_175_41

55. R 3 Hydroxyacid Acyl CoA Synthetase  Phenyl C60
   3 Hydroxy 6 phenylhexanoic acid + ATP + CoA => 3 Hydroxyphenylhexanoyl CoA + AMP + Diphosphate  (cytosol)
   Genes: k141_172_193

56. R  Hydroxyacyl CoANADP oxidoreductase
   3 Oxophenylheptanoyl CoA + H+ + NADPH <=> 3 Hydroxyphenylheptanoyl CoA + NADP+  (cytosol)
   Genes: k141_115_3

57. R hydroxy phenyl acyl CoA thioesterase  Phenyl C70
   3 Hydroxyphenylheptanoyl CoA + H2O => 3 Hydroxy 7 phenylheptanoic acid + CoA + H+  (cytosol)
   Genes: k141_175_41

58. R 3 Hydroxyacid Acyl CoA Synthetase  Phenyl C70
   3 Hydroxy 7 phenylheptanoic acid + ATP + CoA => 3 Hydroxyphenylheptanoyl CoA + AMP + Diphosphate  (cytosol)
   Genes: k141_172_193

59. R  Hydroxyacyl CoANADP oxidoreductase
   3 Oxophenyloctanoyl CoA + H+ + NADPH <=> 3 Hydroxyphenyloctanoyl CoA + NADP+  (cytosol)
   Genes: k141_115_3

60. R hydroxy phenyl acyl CoA thioesterase  Phenyl C80
   3 Hydroxyphenyloctanoyl CoA + H2O => 3 Hydroxy 8 phenyloctanoic acid + CoA + H+  (cytosol)
   Genes: k141_175_41

61. R 3 Hydroxyacid Acyl CoA Synthetase  Phenyl C80
   3 Hydroxy 8 phenyloctanoic acid + ATP + CoA => 3 Hydroxyphenyloctanoyl CoA + AMP + Diphosphate  (cytosol)
   Genes: k141_172_193

62. R  Hydroxyacyl CoANADP oxidoreductase
   3 Oxophenylnonanoyl CoA + H+ + NADPH <=> 3 Hydroxyphenylnonanoyl CoA + NADP+  (cytosol)
   Genes: k141_115_3

63. R hydroxy phenyl acyl CoA thioesterase  Phenyl C90
   3 Hydroxyphenylnonanoyl CoA + H2O => 3 Hydroxy 9 phenylnonanoic acid + CoA + H+  (cytosol)
   Genes: k141_175_41

64. R 3 Hydroxyacid Acyl CoA Synthetase  Phenyl C90
   3 Hydroxy 9 phenylnonanoic acid + ATP + CoA => 3 Hydroxyphenylnonanoyl CoA + AMP + Diphosphate  (cytosol)
   Genes: k141_172_193

65. R  Hydroxyacyl CoANADP oxidoreductase
   3 Oxo 6 acetylthiohexanoyl CoA + H+ + NADPH <=> 3 Hydroxy 6 acetylthiohexanoyl CoA + NADP+  (cytosol)
   Genes: k141_115_3

66. R hydroxy acetylthio acyl CoA thioesterase  Acetylthio C60
   3 Hydroxy 6 acetylthiohexanoyl CoA + H2O => 3 Hydroxy 6acetylthiohexanoic acid + CoA + H+  (cytosol)
   Genes: k141_175_41

67. R 3 Hydroxyacid Acyl CoA Synthetase  Acetylthio C60
   3 Hydroxy 6acetylthiohexanoic acid + ATP + CoA => 3 Hydroxy 6 acetylthiohexanoyl CoA + AMP + Diphosphate  (cytosol)
   Genes: k141_172_193

68. R 3 Hydroxyacid Acyl CoA Synthetase  C160
   3 Hydroxyhexadecanoic acid + ATP + CoA => 3 Hydroxyhexadecanoyl CoA + AMP + Diphosphate  (cytosol)
   Genes: k141_172_193

69. R hydroxy acyl CoA thioesterase  C160
   3 Hydroxyhexadecanoyl CoA + H2O => 3 Hydroxyhexadecanoic acid + CoA + H+  (cytosol)
   Genes: k141_175_41

70. R 3 Hydroxyacid Acyl CoA Synthetase  C50
   3 Hydroxypentanoic acid + ATP + CoA => 3 Hydroxpypentoyl CoA + AMP + Diphosphate  (cytosol)
   Genes: k141_172_193

71. R hydroxy acyl CoA thioesterase  C50
   3 Hydroxpypentoyl CoA + H2O => 3 Hydroxypentanoic acid + CoA + H+  (cytosol)
   Genes: k141_175_41

72. R 3 Hydroxyacid Acyl CoA Synthetase  Acetylthio C40
   3 Hydroxy 4 acetylthiobutanoic acid + ATP + CoA => 3 Hydroxy 4 acetylthiobutanyl CoA + AMP + Diphosphate  (cytosol)
   Genes: k141_172_193

73. R hydroxy acetylthio acyl CoA thioesterase  Acetylthio C40
   3 Hydroxy 4 acetylthiobutanyl CoA + H2O => 3 Hydroxy 4 acetylthiobutanoic acid + CoA + H+  (cytosol)
   Genes: k141_175_41

Genes: k141_172_193, k141_175_41, k141_115_3